Path2Models BMID000000142023: Styrene degradation
Organism: Lactobacillus rhamnosus (strain ATCC 53103 / GG)
3 reactions and 5 genes.
The model assigns no subsystems; reactions are grouped by the KEGG pathway of their KEGG reaction, so a group may be only a fragment of its pathway. Arrows are two-way because the pipeline did not curate directions.

- H(+) + H2O + 2-phenylacetamide <-> H(+) + NH4(+) + phenylacetate in the intracellular. 2-phenylacetamide amidohydrolase (EC 3.5.1.4), encoded by LGG_02292.
- H2O + acrylamide <-> acrylate + NH4(+) in the intracellular. R05551 (EC 3.5.1.4, 3.5.1.49), encoded by LGG_02292 or MetaCyc_GCGS_2259_MONOMER or MetaCyc_GCGS_2728_MONOMER or MetaCyc_GCGS_2791_MONOMER.
- H2O + 4-fumarylacetoacetate(2-) <-> H(+) + acetoacetate + fumarate(2-) in the intracellular. 4-fumarylacetoacetate fumarylhydrolase (EC 3.7.1.2), encoded by MetaCyc_GCGS_1421_MONOMER.

Genes: LGG_02292, MetaCyc_GCGS_2259_MONOMER, MetaCyc_GCGS_2728_MONOMER, MetaCyc_GCGS_2791_MONOMER, MetaCyc_GCGS_1421_MONOMER